Unassigned in Escherichia coli str. K-12 substr. MG1655
Subsystem of leu_ana (SBRG/MetPath), a genome-scale metabolic model of Escherichia coli str. K-12 substr. MG1655. It holds 27 reactions and 34 genes.

reaction | equation | compartment | EC | gene rule | PMID
ACONIs: Aconitate isomerase (spontaneous) | Trans-Aconitate <-> Cis-Aconitate | cytosol | 5.3.3.7 | none (spontaneous) | -
ACONMT: Trans-aconitate methyltransferase | Trans-Aconitate + S-Adenosyl-L-methionine -> E-3-carboxy-2-pentenedioate 6-methyl ester + S-Adenosyl-L-homocysteine | cytosol | 2.1.1.144 | tam [b1519] | -
ALPATE160pp: Apolipoprotein N-acyltransferase (phosphatidylethanolamine, periplasm) | Applipoprotein + Phosphatidylethanolamine (dihexadecanoyl, n-C16:0) -> 2-Acyl-sn-glycero-3-phosphoethanolamine (n-C16:0) + Lipoprotein | periplasm | - | lnt [b0657] and lpp [b1677] | -
ALPATG160pp: Apolipoprotein N-acyltransferase (phosphatidylglycerol, periplasm) | Applipoprotein + Phosphatidylglycerol (dihexadecanoyl, n-C16:0) -> 2-Acyl-sn-glycero-3-phosphoglycerol (n-C16:0) + Lipoprotein | periplasm | - | lnt [b0657] and lpp [b1677] | -
ATPM: ATP maintenance requirement | ATP + H2O -> ADP + H+ + Phosphate | cytosol | 3.6.1.15, 3.6.1.3, 3.6.1.5 | - | -
CAT: Catalase | 2 Hydrogen peroxide -> 2 H2O + O2 | cytosol | 1.11.1.21, 1.11.1.6 | katE [b1732] or katG [b3942] | - Closed in the default model.
CBMKr: Carbamate kinase | ATP + CO2 + Ammonium <-> ADP + Carbamoyl phosphate + 2 H+ | cytosol | 2.7.2.2 | ybcF [b0521] or yahI [b0323] or yqeA [b2874] | -
CHOLD: Choline dehydrogenase | Choline + NAD+ -> Betaine aldehyde + H+ + NADH | cytosol | 1.1.1, 1.1.1.1 | betA [b0311] | -
BETALDHx: Betaine-aldehyde dehydrogenase | Betaine aldehyde + H2O + NAD+ -> Glycine betaine + 2 H+ + NADH | cytosol | 1.2.1.8 | betB [b0312] | -
BETALDHy: Betaine-aldehyde dehydrogenase | Betaine aldehyde + H2O + NADP+ -> Glycine betaine + 2 H+ + NADPH | cytosol | 1.2.1.8 | betB [b0312] | -
CYANST: Cyanide sulfurtransferase | Hydrogen cyanide + Thiosulfate -> H+ + Sulfite + Thiocyanate | cytosol | 2.8.1.1 | glpE [b3425] | -
DSBAO1: DsbA protein reoxidation reaction (aerobic) | Ubiquinone-8 [cytosol] + Periplasmic protein disulfide isomerase I (reduced) [periplasm] -> Ubiquinol-8 [cytosol] + Periplasmic protein disulfide isomerase I (oxidized) [periplasm] | several | - | dsbA [b3860] and dsbB [b1185] | -
DSBAO2: DsbA protein reoxidation reaction (anaerobic) | Menaquinone 8 [cytosol] + Periplasmic protein disulfide isomerase I (reduced) [periplasm] -> Menaquinol 8 [cytosol] + Periplasmic protein disulfide isomerase I (oxidized) [periplasm] | several | - | dsbA [b3860] and dsbB [b1185] | -
DSBCGT: DsbC:glutathione thiotransferase | Protein disulfide isomerase II (oxidized) + 2 Reduced glutathione -> Protein disulfide isomerase II (reduced) + Oxidized glutathione | periplasm | - | dsbC [b2893] | -
DSBDR: DsbD reductase | Fused thiol:disulfide interchange protein (oxidized) + Reduced thioredoxin -> Fused thiol:disulfide interchange protein (reduced) + Oxidized thioredoxin | cytosol | - | (dsbD [b4136] and trxC [b2582]) or (dsbD [b4136] and trxA [b3781]) | -
DSBGGT: DsbG:glutathione thiotransferase | Periplasmic disulfide isomerase/thiol-disulphide oxidase (oxidized) + 2 Reduced glutathione -> Periplasmic disulfide isomerase/thiol-disulphide oxidase (reduced) + Oxidized glutathione | periplasm | - | dsbG [b0604] | -
FLDR2: Flavodoxin reductase (NADPH) | 2 Flavodoxin semi oxidized + NADPH -> 2 Flavodoxin reduced + H+ + NADP+ | cytosol | - | (fldA [b0684] and fpr [b3924]) or (fldB [b2895] and fpr [b3924]) | -
GRXR: Glutaredoxin reductase | Glutaredoxin (oxidized) + 2 Reduced glutathione -> Glutaredoxin (reduced) + Oxidized glutathione | cytosol | 1.8.4.2 | grxB [b1064] or grxC [b3610] or grxD [b1654] or grxA [b0849] | -
GTHPi: Glutathione peridoxase | 2 Reduced glutathione + Hydrogen peroxide -> Oxidized glutathione + 2 H2O | cytosol | 1.11.1.9 | btuE [b1710] | -
HCO3E: HCO3 equilibration reaction | CO2 + H2O <-> H+ + Bicarbonate | cytosol | 4.2.1.1 | can [b0126] or cynT [b0339] | -
OXAMTC: Oxamate transcarbamoylase | Oxalureate + Phosphate -> Carbamoyl phosphate + Oxamate | cytosol | 2.1.3.5 | - | -
PPTHpp: Phosphonate hydrogenase (periplasm) | H2O + Phosphonate -> H2 + Phosphate | periplasm | - | phoA [b0383] | -
SELNPS: Selenophosphate synthase | ATP + H2O + Selenide -> AMP + Phosphate + Selenophosphate | cytosol | 2.7.9.3 | selD [b1764] | -
SPODM: Superoxide dismutase | 2 H+ + 2 Superoxide anion -> Hydrogen peroxide + O2 | cytosol | 1.15.1.1 | sodA [b3908] or sodB [b1656] | - Closed in the default model.
SPODMpp: Superoxide dismutase | 2 H+ + 2 Superoxide anion -> Hydrogen peroxide + O2 | periplasm | 1.15.1.1 | sodC [b1646] | - Closed in the default model.
THIORDXi: Hydrogen peroxide reductase (thioredoxin) | Hydrogen peroxide + Reduced thioredoxin -> 2 H2O + Oxidized thioredoxin | cytosol | 1.11.1.15, 1.11.1.16 | (bcp [b2480] and trxA [b3781]) or (bcp [b2480] and trxC [b2582]) or btuE [b1710] | -
URIC: Uricase | 2 H2O + O2 + Urate -> Allantoin + CO2 + Hydrogen peroxide | cytosol | 1.7.3.3 | - | -

Genes: tam, lnt, lpp, betB, katE, katG, ybcF, yahI, yqeA, betA, glpE, dsbA, dsbB, dsbC, dsbD, trxC, trxA, dsbG, fldA, fpr, fldB, grxB, grxC, grxD, grxA, btuE, can, cynT, phoA, selD, sodA, sodB, sodC, bcp